Organism: Homo sapiens
Category: Metabolic

Summary
A triglyceride (TG, triacylglycerol, TAG, or triacylglyceride) is an ester derived from glycerol and three fatty acids. Triglycerides are the main constituents of body fat in humans and other animals, as well as vegetable fat. They are also present in the blood to enable the bidirectional transference of adipose fat and blood glucose from the liver, and are a major component of human skin oils. (Wikipedia) De novo biosynthesis of triglycerides is also known as the phosphatidic acid pathway, and it is mainly associated with the liver and adipose tissue. All membrane-localized enzymes are coloured dark green in the image. First, dihydroxyacetone phosphate (or glycerone phosphate) from glycolysis is used by the cytosolic enzyme glycerol-3-phosphate dehydrogenase [NAD(+)] to synthesize sn-glycerol 3-phosphate. Second, the mitochondrial outer membrane enzyme glycerol-3-phosphate acyltransferase esterifies an acyl-group to the sn-1 position of sn-glycerol 3-phosphate to form 1-acyl-sn-glycerol 3-phosphate (lysophosphatidic acid or LPA). The next three steps are localized to the endoplasmic reticulum membrane. The enzyme 1-acyl-sn-glycerol-3-phosphate acyltransferase converts LPA into phosphatidic acid (1,2-diacyl-sn-glycerol 3-phosphate) by esterifying an acyl-group to the sn-2 position of the glycerol backbone. Next, magnesium-dependent phosphatidate phosphatase catalyzes the conversion of phosphatidic acid into diacylglycerol. Last, the enzyme diacylglycerol O-acyltransferase synthesizes triacylglycerol from diacylglycerol and a fatty acyl-CoA.

Steps
1. NADH + Dihydroxyacetone phosphate + Hydrogen Ion => NAD + Glycerol 3-phosphate; enzyme: Glycerol-3-phosphate dehydrogenase [NAD(+)], cytoplasmic (GPD1)
2. Isodocosanoyl-CoA + Glycerol 3-phosphate => Coenzyme A + LPA(i-22:0/0:0); enzyme: Glycerol-3-phosphate acyltransferase 1, mitochondrial (GPAM)
3. LPA(i-22:0/0:0) + Isodocosanoyl-CoA => Coenzyme A + PA(i-22:0/i-22:0); enzyme: 1-acyl-sn-glycerol-3-phosphate acyltransferase alpha (AGPAT1)
4. Water + PA(i-22:0/i-22:0) => DG(i-22:0/i-22:0/0:0) + Phosphate; enzyme: Phosphatidate phosphatase LPIN1 (LPIN1)
5. DG(i-22:0/i-22:0/0:0) + Palmityl-CoA => Coenzyme A + TG(i-22:0/i-22:0/16:0); enzyme: Diacylglycerol O-acyltransferase 1 (DGAT1)

Linked pathways
Glycolysis via Dihydroxyacetone phosphate

Proteins
Glycerol-3-phosphate acyltransferase 1, mitochondrial (GPAM, Q9HCL2); Glycerol-3-phosphate dehydrogenase [NAD(+)], cytoplasmic (GPD1, P21695); 1-acyl-sn-glycerol-3-phosphate acyltransferase alpha (AGPAT1, Q99943); Diacylglycerol O-acyltransferase 1 (DGAT1, O75907); Phosphatidate phosphatase LPIN1 (LPIN1, Q14693)

Metabolites
Coenzyme A; DG(i-22:0/i-22:0/0:0); Dihydroxyacetone phosphate; Glycerol 3-phosphate; Hydrogen Ion; Isodocosanoyl-CoA; LPA(i-22:0/0:0); NAD; NADH; PA(i-22:0/i-22:0); Palmityl-CoA; Phosphate; TG(i-22:0/i-22:0/16:0); Water

References
PMID 18238778, PMID 21873652, PMID 16214399, PMID 8944226, PMID 24549054, PMID 7772607, PMID 14702039, PMID 17974005

Pathway: De Novo Triacylglycerol Biosynthesis TG(i-22:0/i-22:0/16:0) (SMP0042396, PW043300)